Suppl1_candida_albicans_GSMM (mohammadmirhakkak/Calbicans_LRhamnosus_EpithelialCells_Interaction): Arginine and proline metabolism
Organism: an organism or community that the file does not name
20 reactions.
The model file names no subsystems; reactions are grouped by the subsystem or pathway that their identifiers have in BiGG, VMH, KEGG or MetaCyc, so a group may be only a fragment of its pathway.

reaction | equation | compartment | EC | gene rule | PMID
2-oxo-5-Guanidinopentanoate carboxy-lyase | 2-ketoarginine <-> CO2 + 4-guanidinobutyraldehyde | cytosol | - | - | -
D-Proline:oxygen oxidoreductase | oxygen + D-proline -> H2O2 + delta-(1)-pyrroline 2-carboxylate | cytosol | - | - | -
rxn02326 | H2O + delta-(1)-pyrroline 2-carboxylate -> 2-keto-ornithine | cytosol | - | - | -
alpha-Aminobutyryl histidine hydrolase | H2O + gamma-Aminobutyryl histidine <-> L-histidine + gamma-aminobutyrate | cytosol | - | - | -
4-(Glutamylamino)butanoate amidohydrolase | H2O + 4-(L-gamma-glutamylamino)butanoate <-> L-glutamate + gamma-aminobutyrate | cytosol | - | - | -
N2-succinyl-L-ornithine:2-oxoglutarate 5-aminotransferase | 2-oxoglutarate + N2-succinyl-L-ornithine <-> L-glutamate + N2-succinyl-L-glutamate 5-semialdehyde | cytosol | - | - | -
putrescine:2-oxoglutarate aminotransferase | L-glutamate + 4-aminobutanal -> 2-oxoglutarate + putrescine | cytosol | - | - | -
Putrescine:oxygen oxidoreductase (deaminating) | H2O + oxygen + putrescine -> H2O2 + 4-aminobutanal + NH3 | cytosol | - | - | -
4-Aminobutyraldehyde:NAD+ oxidoreductase | H2O + NADP(+) + 4-aminobutanal -> NADPH + gamma-aminobutyrate | cytosol | - | - | -
cis-4-Hydroxy-D-proline:oxygen oxidoreductase (deaminating) | oxygen + cis-4-hydroxy-D-proline -> H2O2 + 1-pyrroline-4-hydroxy-2-carboxylate | cytosol | - | - | -
1-Pyrroline-4-hydroxy-2-carboxylate aminohydrolase (decyclizing) | H2O + 1-pyrroline-4-hydroxy-2-carboxylate -> 2,5-dioxopentanoate + NH3 | cytosol | - | - | -
N-Acetylputrescine:oxygen oxidoreductase(deaminating)(flavin-containing) | H2O + oxygen + N-acetylputrescine -> H2O2 + NH3 + 4-acetamidobutanal | cytosol | - | - | -
N4-Acetylaminobutanal:NAD+ oxidoreductase | H2O + NAD(+) + 4-acetamidobutanal -> NADH + 4-acetamidobutanoate | cytosol | - | - | -
L-Arginine:oxygen 2-oxidoreductase (decarboxylating) | oxygen + L-arginine -> H2O + CO2 + 4-guanidinobutanamide | cytosol | - | - | -
trans-4-Hydroxy-L-proline:NAD+ oxidoreductase | FADH2 + L-1-pyrroline-3-hydroxy-5-carboxylate -> FAD + trans-4-hydroxy-L-proline | cytosol | - | - | -
L-arginine,NADPH:oxygen oxidoreductase (N-(omega)-hydroxyarginine-forming) | NADPH + oxygen + L-arginine -> H2O + NADP(+) + N-(omega)-Hydroxyarginine | cytosol | - | - | -
L-1-Pyrroline-3-hydroxy-5-carboxylate:NADP+ oxidoreductase | 2 H2O + NADP(+) + L-1-pyrroline-3-hydroxy-5-carboxylate -> NADPH + erythro-4-hydroxy-L-glutamic acid | cytosol | - | - | -
N-(omega)-Hydroxyarginine,NADPH:oxygen oxidoreductase (nitric-oxide-forming) | NADPH + 2 oxygen + 2 N-(omega)-Hydroxyarginine -> 2 H2O + NADP(+) + 2 L-citrulline + 2 nitric oxide | cytosol | - | - | -
spermidine:oxygen oxidoreductase (3-aminopropanal-forming) | H2O + oxygen + spermidine -> H2O2 + putrescine + 3-aminopropanal | cytosol | - | - | -
L-Ornithine ammonia-lyase(cyclizing) | L-ornithine -> L-proline + NH3 | cytosol | - | - | -